One subsystem of mergedModel (LewisLabUCSD/celegans_reconciliation), a genome-scale metabolic model of Caenorhabditis elegans: 53 reactions and 44 genes.

reaction | equation | compartment | EC | gene rule | PMID
UDP phosphohydrolase | H2O + UDP -> Phosphate + H+ + UMP | cytosol | - | (ZK563.7 or apy-1) or mig-23 or uda-1 | -
ATP:UMP phosphotransferase | ATP + UMP <-> ADP + UDP | cytosol | - | C29F7.3 or F40F8.1 | -
Uridine 5-monophosphate phosphohydrolase | H2O + UMP -> Phosphate + Uridine | cytosol | - | F25B5.3 or Y10G11A.1 or ntfc-1 | -
ATP:uridine 5-phosphotransferase | ATP + Uridine -> H+ + ADP + UMP | cytosol | - | B0001.4 or F19B6.1 | -
Uridine:phosphate alpha-D-ribosyltransferase | Phosphate + Uridine <-> alpha-D-Ribose 1-phosphate + Uracil | cytosol | - | upp-1 | -
UMP:diphosphate phospho-alpha-D-ribosyltransferase | 5-Phospho-alpha-D-ribose 1-diphosphate + Uracil -> Diphosphate + UMP | cytosol | - | C47B2.2 | -
5,6-Dihydrouracil:NADP+ oxidoreductase | 5,6-dihydrouracil + Nicotinamide adenine dinucleotide phosphate <-> H+ + Uracil + Nicotinamide adenine dinucleotide phosphate - reduced | cytosol | - | dpyd-1 | -
uracil hydro-lyase | alpha-D-Ribose 5-phosphate + Uracil <-> H2O + Pseudouridine 5-phosphate | cytosol | - | T24C12.3 | -
deoxyuridine:orthophosphate 2-deoxy-D-ribosyltransferase | Phosphate + Deoxyuridine <-> Uracil + 2-Deoxy-D-ribose 1-phosphate | cytosol | - | pnp-1 or upp-1 | -
pseudouridine synthase | Uridine -> Pseudouridine | cytosol | - | Y73B6BL.29 or pus-1 | -
ATP:pseudouridine 5'-phosphotransferase; pseudouridine kinase | ATP + Pseudouridine -> H+ + ADP + Pseudouridine 5-phosphate | cytosol | - | T24C12.3 | -
ATP:UDP phosphotransferase | ATP + UDP <-> ADP + UTP | cytosol | - | R05G6.5 or Y48G8AL.15 or ndk-1 | -
UTP:ammonia ligase (ADP-forming) | ATP + UTP + Ammonium -> Phosphate + 2 H+ + ADP + CTP | cytosol | - | ctps-1 | -
ATP:CDP phosphotransferase | ATP + CDP <-> ADP + CTP | cytosol | - | R05G6.5 or Y48G8AL.15 or ndk-1 | -
UTP:L-glutamine amido-ligase (ADP-forming) | H2O + L-glutamine + ATP + UTP -> Phosphate + 2 H+ + L-glutamate + ADP + CTP | cytosol | - | ctps-1 | -
Uridine triphosphate pyrophosphohydrolase | H2O + UTP -> Diphosphate + H+ + UMP | cytosol | - | hap-1 | -
UDP-glucose glucophosphohydrolase | H2O + UDPglucose -> D-Glucose 1-phosphate + 2 H+ + UMP | cytosol | - | enpp-1 or C27A7.3 | -
Cytidine-5-monophosphate phosphohydrolase | H2O + CMP -> Phosphate + Cytidine | cytosol | - | F25B5.3 or Y10G11A.1 or ntfc-1 | -
ATP:cytidine 5-phosphotransferase | ATP + Cytidine -> H+ + ADP + CMP | cytosol | - | B0001.4 or F19B6.1 | -
Cytidine aminohydrolase | H2O + H+ + Cytidine -> Uridine + Ammonium | cytosol | - | cdd-1 or cdd-2 | -
ATP:CMP phosphotransferase | ATP + CMP <-> ADP + CDP | cytosol | - | C29F7.3 or F40F8.1 | -
2-Deoxycytidine diphosphate:oxidized-thioredoxin 2-oxidoreductase | CDP + Reduced thioredoxin -> H2O + dCDP + Oxidized thioredoxin | cytosol | - | rnr-1 and rnr-2 and (F19G12.2 or F58F9.1) | -
ATP:dCMP phosphotransferase | ATP + dCMP <-> ADP + dCDP | cytosol | - | C29F7.3 or F40F8.1 | -
ATP:dCDP phosphotransferase | ATP + dCDP <-> ADP + dCTP | cytosol | - | R05G6.5 or Y48G8AL.15 or ndk-1 | -
NADPH:oxidized-thioredoxin oxidoreductase | H+ + Nicotinamide adenine dinucleotide phosphate - reduced + Oxidized thioredoxin -> Nicotinamide adenine dinucleotide phosphate + Reduced thioredoxin | cytosol | - | trxr-1 | -
2-Deoxyuridine 5-diphosphate:oxidized-thioredoxin 2-oxidoreductase | UDP + Reduced thioredoxin -> H2O + dUDP + Oxidized thioredoxin | cytosol | - | rnr-1 and rnr-2 and (F19G12.2 or F58F9.1) | -
ATP:dUMP phosphotransferase | ATP + dUMP <-> ADP + dUDP | cytosol | - | dtmk-1 | -
ATP:dUDP phosphotransferase | ATP + dUDP <-> ADP + dUTP | cytosol | - | R05G6.5 or Y48G8AL.15 or ndk-1 | -
dUTP nucleotidohydrolase | H2O + dUTP -> Diphosphate + H+ + dUMP | cytosol | - | hap-1 or dut-1 | -
5,10-Methylenetetrahydrofolate:dUMP C-methyltransferase | dUMP + 5,10-Methylenetetrahydrofolate -> dTMP + 7,8-Dihydrofolate | cytosol | - | tyms-1 | -
Thymidylate 5-phosphohydrolase | H2O + dTMP -> Phosphate + Thymidine | cytosol | - | F25B5.3 or Y10G11A.1 or ntfc-1 | -
ATP:thymidine 5-phosphotransferase | ATP + Thymidine -> H+ + ADP + dTMP | cytosol | - | thk-1 | -
ATP:dTMP phosphotransferase | ATP + dTMP <-> ADP + dTDP | cytosol | - | dtmk-1 | -
ATP:dTDP phosphotransferase | ATP + dTDP <-> ADP + dTTP | cytosol | - | R05G6.5 or Y48G8AL.15 or ndk-1 | -
2-Deoxyuridine 5-monophosphate phosphohydrolase | H2O + dUMP -> Phosphate + Deoxyuridine | cytosol | - | F25B5.3 or Y10G11A.1 or ntfc-1 | -
ATP:deoxyuridine 5-phosphotransferase | ATP + Deoxyuridine -> H+ + ADP + dUMP | cytosol | - | thk-1 | -
hydrogen-carbonate:L-glutamine amido-ligase (ADP-forming, carbamate-phosphorylating) | H2O + Bicarbonate + L-glutamine + 2 ATP -> Carbamoyl phosphate + Phosphate + 2 H+ + L-glutamate + 2 ADP | cytosol | - | pyr-1 | -
carbamoyl-phosphate:L-aspartate carbamoyltransferase | Carbamoyl phosphate + L-Aspartate -> Phosphate + H+ + N-Carbamoyl-L-aspartate | cytosol | - | pyr-1 | -
(S)-dihydroorotate amidohydrolase | (S)-dihydroorotate + H2O <-> H+ + N-Carbamoyl-L-aspartate | cytosol | - | pyr-1 | -
orotidine-5-phosphate carboxy-lyase (UMP-forming) | orotidine-5-phosphate + H+ -> CO2 + UMP | cytosol | - | R12E2.11 or umps-1 | -
5,6-Dihydrothymine:NADP+ oxidoreductase | 5,6-Dihydrothymine + Nicotinamide adenine dinucleotide phosphate <-> H+ + Thymine + Nicotinamide adenine dinucleotide phosphate - reduced | cytosol | - | dpyd-1 | -
dCMP aminohydrolase | H2O + H+ + dCMP -> dUMP + Ammonium | cytosol | - | ZK643.2 | -
2-Deoxycytidine 5-monophosphate phosphohydrolase | H2O + dCMP -> Phosphate + Deoxycytidine | cytosol | - | F25B5.3 or Y10G11A.1 or ntfc-1 | -
Deoxycytidine aminohydrolase | H2O + H+ + Deoxycytidine -> Deoxyuridine + Ammonium | cytosol | - | cdd-1 or cdd-2 | -
Orotidine-5-phosphate:diphosphate phospho-alpha-D-ribosyl-transferase | orotidine-5-phosphate + Diphosphate <-> Orotate + 5-Phospho-alpha-D-ribose 1-diphosphate | cytosol | - | R12E2.11 or umps-1 | -
5,6-Dihydrouracil amidohydrolase | H2O + 5,6-dihydrouracil <-> N-Carbamoyl-beta-alanine + H+ | cytosol | - | dhp-1 or dhp-2 | -
N-Carbamoyl-beta-alanine amidohydrolase | H2O + N-Carbamoyl-beta-alanine + 2 H+ -> CO2 + Beta-alanine + Ammonium | cytosol | - | upb-1 | -
5,6-Dihydrothymine amidohydrolase | H2O + 5,6-Dihydrothymine <-> 3-Ureidoisobutyrate + H+ | cytosol | - | dhp-1 or dhp-2 | -
3-Ureidoisobutyrate amidohydrolase | H2O + 3-Ureidoisobutyrate + 2 H+ -> CO2 + D-3-Amino-isobutanoate + Ammonium | cytosol | - | upb-1 | -
hydrogen-carbonate:ammonia amido-ligase (ADP-forming, carbamate-phosphorylating) | Bicarbonate + 2 ATP + Ammonium -> Carbamoyl phosphate + Phosphate + 2 H+ + 2 ADP | cytosol | - | pyr-1 | -
ATP:cytidine 5-phosphotransferase | ATP + Cytidine -> H+ + ADP + CMP | mitochondrion | - | F19B6.1 | -
(S)-dihydroorotate:quinone oxidoreductase | (S)-dihydroorotate [cytosol] + Ubiquinone [mitochondrion] -> Orotate [cytosol] + Ubiquinol [mitochondrion] | several | - | dhod-1 | -
NADPH:oxidized-thioredoxin oxidoreductase | H+ + Nicotinamide adenine dinucleotide phosphate - reduced + Oxidized thioredoxin -> Nicotinamide adenine dinucleotide phosphate + Reduced thioredoxin | mitochondrion | - | trxr-1 | -

Subsystem: Pyrimidine metabolism